ModelinRefCondition_sqdg161_c (bgoli/cbmpy-dev): Threonine and Lysine Metabolism
Organism: an organism or community that the file does not name
10 reactions.
The model file names no subsystems; reactions are grouped by the subsystem or pathway that their identifiers have in BiGG, VMH, KEGG or MetaCyc, so a group may be only a fragment of its pathway.

1. homoserine kinase, EC 2.7.1.39
   ATP + L-Homoserine => ADP + H+ + O-Phospho-L-homoserine  (cytosol)

2. threonine synthase, EC 4.2.3.1
   H2O + O-Phospho-L-homoserine => Phosphate + L-Threonine  (cytosol)

3. succinyl-diaminopimelate desuccinylase, EC 3.5.1.18
   H2O + N-Succinyl-LL-2,6-diaminoheptanedioate => LL-2,6-Diaminoheptanedioate + Succinate  (cytosol)

4. diaminopimelate epimerase, EC 5.1.1.7
   LL-2,6-Diaminoheptanedioate <=> meso-2,6-Diaminoheptanedioate  (cytosol)

5. diaminopimelate decarboxylase, EC 4.1.1.20
   H+ + meso-2,6-Diaminoheptanedioate => CO2 + L-Lysine  (cytosol)

6. lysine decarboxylase, EC 4.1.1.18
   H+ + L-Lysine => CO2 + 1,5-Diaminopentane  (cytosol)

7. succinyldiaminopimelate transaminase, EC 2.6.1.17
   2-Oxoglutarate + N-Succinyl-LL-2,6-diaminoheptanedioate <=> L-Glutamate + N-Succinyl-2-L-amino-6-oxoheptanedioate  (cytosol)

8. dihydrodipicolinate synthase
   Pyruvate + L-Aspartate 4-semialdehyde => H+ + 2 H2O + 2,3-Dihydrodipicolinate  (cytosol)

9. dihydrodipicolinate reductase (NADPH), EC 1.3.1.26
   H+ + NADPH + 2,3-Dihydrodipicolinate => NADP+ + 2,3,4,5-Tetrahydrodipicolinate  (cytosol)

10. tetrahydrodipicolinate succinylase, EC 2.3.1.117
   H2O + 2,3,4,5-Tetrahydrodipicolinate + Succinyl-CoA => CoA + N-Succinyl-2-L-amino-6-oxoheptanedioate  (cytosol)